Cardiolipin Biosynthesis CL(22:5(7Z,10Z,13Z,16Z,19Z)/22:6(4Z,7Z,10Z,13Z,16Z,19Z)/18:2(9Z,12Z)/18:2(9Z,12Z)) (SMP0344670)

Organism: Mus musculus
Category: Metabolite Pathway / Metabolic

Description
Cardiolipin (CL) is an important component of the inner mitochondrial membrane where it constitutes about 20% of the total lipid composition. It is essential for the optimal function of numerous enzymes that are involved in mitochondrial energy metabolism (Wikipedia). Cardiolipin biosynthesis occurs mainly in the mitochondria, but there also exists an alternative synthesis route for CDP-diacylglycerol that takes place in the endoplasmic reticulum. This second route may supplement this pathway. All membrane-localized enzymes are coloured dark green in the image. First, dihydroxyacetone phosphate (or glycerone phosphate) from glycolysis is used by the cytosolic enzyme glycerol-3-phosphate dehydrogenase [NAD(+)] to synthesize sn-glycerol 3-phosphate. Second, the mitochondrial outer membrane enzyme glycerol-3-phosphate acyltransferase esterifies an acyl-group to the sn-1 position of sn-glycerol 3-phosphate to form 1-acyl-sn-glycerol 3-phosphate (lysophosphatidic acid or LPA). Third, the enzyme 1-acyl-sn-glycerol-3-phosphate acyltransferase converts LPA into phosphatidic acid (PA or 1,2-diacyl-sn-glycerol 3-phosphate) by esterifying an acyl-group to the sn-2 position of the glycerol backbone. PA is then transferred to the inner mitochondrial membrane to continue cardiolipin synthesis. Fourth, magnesium-dependent phosphatidate cytidylyltransferase catalyzes the conversion of PA into CDP-diacylglycerol. Fifth, CDP-diacylglycerol--glycerol-3-phosphate 3-phosphatidyltransferase synthesizes phosphatidylglycerophosphate (PGP). Sixth, phosphatidylglycerophosphatase and protein-tyrosine phosphatase dephosphorylates PGP to form phosphatidylglycerol (PG). Last, cardiolipin synthase catalyzes the synthesis of cardiolipin by transferring a phosphatidyl group from a second CDP-diacylglycerol to PG. It requires a divalent metal cation cofactor.

Proteins
Glycerol-3-phosphate dehydrogenase [NAD(+)], cytoplasmic (Gpd1, P13707); Glycerol-3-phosphate dehydrogenase [NAD(+)], cytoplasmic (Gpd1, Q5DTS5); 1-Acyl-sn-glycerol-3-phosphate acyltransferase epsilon (Agpat5, Q9D1E8); 1-acyl-sn-glycerol-3-phosphate acyltransferase epsilon (Agpat5, Q8CGN6); Phosphatidate cytidylyltransferase 2 (Cds2, Q99L43); Phosphatidate cytidylyltransferase 2 (Cds2, Q6NSU1); CDP-diacylglycerol--glycerol-3-phosphate 3-phosphatidyltransferase, mitochondrial (Pgs1, Q8BHF7); CDP-diacylglycerol--glycerol-3-phosphate 3-phosphatidyltransferase, mitochondrial (Pgs1, Q8R4R7); Phosphatidylglycerophosphatase and protein-tyrosine phosphatase 1 (Ptpmt1, Q66GT5); Phosphatidylglycerophosphatase and protein-tyrosine phosphatase 1 (Ptpmt1, Q9D622); Glycerol-3-phosphate acyltransferase; Cardiolipin synthase

Genes in the diagram
Gpam, Crls1

Metabolites
CDP-DG(18:2(9Z,12Z)/18:2(9Z,12Z)); CDP-DG(22:5(7Z,10Z,13Z,16Z,19Z)/22:6(4Z,7Z,10Z,13Z,16Z,19Z)); Clupanodonoyl-CoA; Coenzyme A; Cytidine monophosphate; Cytidine triphosphate; Dihydroxyacetone phosphate; Docosahexaenoyl-CoA; Glycerol 3-phosphate; Hydrogen Ion; LysoPA(22:5(7Z,10Z,13Z,16Z,19Z)/0:0); NAD; NADH; PA(22:5(7Z,10Z,13Z,16Z,19Z)/22:6(4Z,7Z,10Z,13Z,16Z,19Z)); PG(16:0/16:0); PGP(22:5(7Z,10Z,13Z,16Z,19Z)/22:6(4Z,7Z,10Z,13Z,16Z,19Z)); Phosphate; Pyrophosphate; Water

Reactions among these elements
1. Dihydroxyacetone phosphate + NADH => Glycerol 3-phosphate + NAD; catalyst: Glycerol-3-phosphate dehydrogenase [NAD(+)], cytoplasmic (Gpd1)
2. Clupanodonoyl-CoA + Glycerol 3-phosphate => Coenzyme A + LysoPA(22:5(7Z,10Z,13Z,16Z,19Z)/0:0); catalyst: Glycerol-3-phosphate acyltransferase (Gpam)
3. LysoPA(22:5(7Z,10Z,13Z,16Z,19Z)/0:0) + Docosahexaenoyl-CoA => PA(22:5(7Z,10Z,13Z,16Z,19Z)/22:6(4Z,7Z,10Z,13Z,16Z,19Z)) + Coenzyme A; catalyst: 1-Acyl-sn-glycerol-3-phosphate acyltransferase epsilon (Agpat5)
4. Cytidine triphosphate + PA(22:5(7Z,10Z,13Z,16Z,19Z)/22:6(4Z,7Z,10Z,13Z,16Z,19Z)) => Pyrophosphate + CDP-DG(22:5(7Z,10Z,13Z,16Z,19Z)/22:6(4Z,7Z,10Z,13Z,16Z,19Z)); catalyst: Phosphatidate cytidylyltransferase 2 (Cds2)
5. CDP-DG(22:5(7Z,10Z,13Z,16Z,19Z)/22:6(4Z,7Z,10Z,13Z,16Z,19Z)) + Glycerol 3-phosphate => PGP(22:5(7Z,10Z,13Z,16Z,19Z)/22:6(4Z,7Z,10Z,13Z,16Z,19Z)) + Cytidine monophosphate; catalyst: CDP-diacylglycerol--glycerol-3-phosphate 3-phosphatidyltransferase, mitochondrial (Pgs1)

References
PMID 3027100, PMID 3755721, PMID 3015943, PMID 1721057, PMID 16682971, PMID 16141072